ST (Chrats-Melkonian/mi_cheese): Exchange and demand reactions
Organism: an organism or community that the file does not name
82 reactions.

Boundary reactions, extracellular space, leaves the system: Glycine; Succinate; L Cysteine; L Tryptophan; L Glutamine; L Aspartate; L Threonine; L Arginine; L Alanine; D Glucose; Acetate; peptides frocasein; L Lactate; Glycerol; Diacetyl; Dihydroxyacetone; L Histidine; Fumarate; L Methionine; acetaldehyde; Ethanol; L Valine; Oxalate; ornithine; D-Serine; Citrate; asparagine; L Isoleucine; Formate; L Tyrosine; L Serine; Hypoxanthine; L Phenylalanine; L Proline; L Glutamate; L-Homoserine; L Leucine; Glycolaldehyde; D Galactose; L Lysine; pyruvate.

Boundary reactions, extracellular space, both ways: CO2; Urea; average milk derived peptide; Fe2+; Co2+; Pyridoxal; nickel; Zinc; Pyridoxine; Riboflavin; Cadmium; Guanine; Cu2+; magnesium; Calcium; Biotin; Pyridoxamine; Chloride; Cob(I)alamin; Thiamin; Sodiu; Nicotinate; Lactose; R Pantothenate; Phosphate; Folate; Fe3; Mn2; Uracil; H2O; H; K; Dodecanoic acid; Decanoic acid; Octanoic acid.

Boundary reactions, extracellular space, closed by default: O2; Hydrogen peroxide; acetoin; D-Alanine; Ammoniu; phenylpyruvate.